Pathway: Biosynthesis of secondary metabolites - Brevundimonas vancanneytii (part 2 of 2)
KEGG pathway bvy01110
Organism: Brevundimonas vancanneytii (Prokaryotes > Bacteria > Alphaproteobacteria > Brevundimonas)
Projected from a reference pathway through KEGG orthologs, so not all of it need apply to this organism.

## Further reactions
* Propanoyl-CoA + Acetyl-CoA <=> 2-Methylacetoacetyl-CoA. Propanoyl-CoA + Acetyl-CoA <=> CoA + 2-Methylacetoacetyl-CoA (R00927, EC 2.3.1.16). Catalysed by acetyl-CoA acyltransferase: fadA_4.
* Acetaldehyde <=> Acetate. Acetaldehyde + NADP+ + H2O <=> Acetate + NADPH + H+ (R00711, EC 1.2.1.-). Catalysed by aldehyde dehydrogenase: aldB (NCTC9239_02619).
* Malonyl-CoA <=> Dodecanoyl-[acyl-carrier protein]. Malonyl-CoA + Acetyl-CoA <=> Dodecanoyl-[acyl-carrier protein] (R11671). Catalysed by 3-oxoacyl-[acyl-carrier protein] reductase: fabG_1 (NCTC9239_00148), hdhA_4 (NCTC9239_00954), fabG_2 (NCTC9239_01133), fabG_5 (NCTC9239_02341), fabG_6 (NCTC9239_02690); enoyl-[acyl-carrier protein] reductase I: fabI (NCTC9239_03124); [acyl-carrier-protein] S-malonyltransferase: fabD.
* L-Aspartate <=> Oxaloacetate. L-Aspartate + 2-Oxoglutarate <=> Oxaloacetate + L-Glutamate (R00355, EC 2.6.1.1). Catalysed by aspartate aminotransferase: NCTC9239_01818.
* Pyruvate <=> Phosphoenolpyruvate. ATP + Pyruvate <=> ADP + Phosphoenolpyruvate (R00200, EC 2.7.1.40). Catalysed by pyruvate kinase: pyk (NCTC9239_02508).
* Pyruvate <=> Acetyl-CoA. Pyruvate + CoA + NAD+ <=> Acetyl-CoA + CO2 + NADH + H+ (R00209, EC 1.2.1.104). Catalysed by pyruvate dehydrogenase E1 component subunit alpha: acoA (NCTC9239_01608); pyruvate dehydrogenase E1 component subunit beta: bfmBAB (NCTC9239_01607); dihydrolipoyl dehydrogenase: lpd3_1, lpdV, lpd3_2.
* Oxaloacetate <=> Phosphoenolpyruvate. GTP + Oxaloacetate <=> GDP + Phosphoenolpyruvate + CO2 (R00431, EC 4.1.1.32). Catalysed by phosphoenolpyruvate carboxykinase (GTP): pckG (NCTC9239_02067).
* Oxaloacetate <=> Phosphoenolpyruvate. ITP + Oxaloacetate <=> IDP + Phosphoenolpyruvate + CO2 (R00726, EC 4.1.1.32). Catalysed by phosphoenolpyruvate carboxykinase (GTP): pckG.
* 4-Coumarate <=> 4-Hydroxystyrene. 4-Coumarate <=> 4-Hydroxystyrene + CO2 (R02952, EC 4.1.1.102). Catalysed by flavin prenyltransferase: bsdB.
* L-Tyrosine <=> 3-(4-Hydroxyphenyl)pyruvate. L-Tyrosine + 2-Oxoglutarate <=> 3-(4-Hydroxyphenyl)pyruvate + L-Glutamate (R00734, EC 2.6.1.1, 2.6.1.9). Catalysed by aspartate aminotransferase: NCTC9239_01818; histidinol-phosphate aminotransferase: hisC2.
* Dimethylallyl diphosphate <=> tRNA containing 6-isopentenyladenosine. Dimethylallyl diphosphate + tRNA adenine <=> Diphosphate + tRNA containing 6-isopentenyladenosine (R01122, EC 2.5.1.75). Catalysed by tRNA dimethylallyltransferase: miaA (NCTC9239_01465).
* Dimethylallyl diphosphate <=> 1-Hydroxy-2-methyl-2-butenyl 4-diphosphate. Dimethylallyl diphosphate + 2 Oxidized ferredoxin + H2O <=> 1-Hydroxy-2-methyl-2-butenyl 4-diphosphate + 2 Reduced ferredoxin + 2 H+ (R08210, EC 1.17.7.4). Catalysed by 4-hydroxy-3-methylbut-2-en-1-yl diphosphate reductase: ispH.
* Isochorismate <=> (2S,3S)-2,3-Dihydro-2,3-dihydroxybenzoate. Isochorismate + H2O <=> (2S,3S)-2,3-Dihydro-2,3-dihydroxybenzoate + Pyruvate (R03037, EC 3.3.2.1). Catalysed by bifunctional isochorismate lyase / aryl carrier protein: dhbB_2 (NCTC9239_02599).
* (2S,3S)-2,3-Dihydro-2,3-dihydroxybenzoate <=> 2,3-Dihydroxybenzoate. (2S,3S)-2,3-Dihydro-2,3-dihydroxybenzoate + NAD+ <=> 2,3-Dihydroxybenzoate + NADH + H+ (R01505, EC 1.3.1.28). Catalysed by 2,3-dihydro-2,3-dihydroxybenzoate dehydrogenase: dhbA (NCTC9239_02596).
* 2,3-Dihydroxybenzoate <=> Enterochelin. 6 ATP + 3 2,3-Dihydroxybenzoate + 3 L-Serine <=> Enterochelin + 6 AMP + 6 Diphosphate (R07644, EC 6.3.2.14). Catalysed by bifunctional isochorismate lyase / aryl carrier protein: dhbB_2; 2,3-dihydroxybenzoate---[aryl-carrier protein] ligase: dhbE (NCTC9239_02600); L-serine---[L-seryl-carrier protein] ligase: dhbF (NCTC9239_02597).
* Isochorismate <=> Salicylate. Isochorismate <=> Salicylate + Pyruvate (R06602, EC 4.2.99.21). Catalysed by isochorismate pyruvate lyase: pchB (NCTC9239_00932), NCTC9239_01370.
* L-Valine <=> 3-Methyl-2-oxobutanoic acid. L-Valine + H2O + NAD+ <=> 3-Methyl-2-oxobutanoic acid + Ammonia + NADH + H+ (R01434, EC 1.4.1.9). Catalysed by leucine dehydrogenase: ldh (NCTC9239_02401).
* L-Isoleucine <=> (S)-3-Methyl-2-oxopentanoic acid. L-Isoleucine + NAD+ + H2O <=> (S)-3-Methyl-2-oxopentanoic acid + Ammonia + NADH + H+ (R02196, EC 1.4.1.9). Catalysed by leucine dehydrogenase: ldh.
* 2-Oxoglutarate <=> Succinyl-CoA. 2-Oxoglutarate + CoA + NAD+ <=> Succinyl-CoA + CO2 + NADH + H+ (R08549, EC 1.2.1.105). Catalysed by 2-oxoglutarate dehydrogenase E1 component: sucA (NCTC9239_03420); dihydrolipoyl dehydrogenase: lpd3_1, lpdV, lpd3_2; 2-oxoglutarate dehydrogenase E2 component (dihydrolipoamide succinyltransferase): sucB_2 (NCTC9239_03421).
* L-Glutamate <=> 2-Oxoglutarate. 2 L-Glutamate + NADP+ <=> L-Glutamine + 2-Oxoglutarate + NADPH + H+ (R00114, EC 1.4.1.13). Catalysed by glutamate synthase (NADPH) large chain: gltB (NCTC9239_01970); glutamate synthase (NADPH) small chain: gltD (NCTC9239_01969).
* L-Glutamate <=> L-Glutamyl 5-phosphate. ATP + L-Glutamate <=> ADP + L-Glutamyl 5-phosphate (R00239, EC 2.7.2.11). Catalysed by glutamate 5-kinase: proB (NCTC9239_03082).
* L-Glutamate <=> N-Acetyl-L-glutamate. Acetyl-CoA + L-Glutamate <=> CoA + N-Acetyl-L-glutamate (R00259, EC 2.3.1.1). Catalysed by glutamate N-acetyltransferase / amino-acid N-acetyltransferase: argJ_1 (NCTC9239_02974), argJ_2 (NCTC9239_02975).
* N-Acetyl-L-glutamate <=> N-Acetyl-L-glutamate 5-phosphate. ATP + N-Acetyl-L-glutamate <=> ADP + N-Acetyl-L-glutamate 5-phosphate (R02649, EC 2.7.2.8). Catalysed by acetylglutamate kinase: argB (NCTC9239_02822).
* Uroporphyrinogen I <=> Coproporphyrinogen I. Uroporphyrinogen I <=> Coproporphyrinogen I + 4 CO2 (R04972, EC 4.1.1.37). Catalysed by uroporphyrinogen decarboxylase: hemE.
* Heme <=> Heme O. Heme + H2O + trans,trans-Farnesyl diphosphate <=> Heme O + Diphosphate (R07411, EC 2.5.1.141). Catalysed by heme o synthase: ctaB (NCTC9239_00532).
* Heme O <=> Heme A. Heme O + H2O + 2 Acceptor <=> Heme A + 2 Reduced acceptor (R07412, EC 1.17.99.9). Catalysed by heme a synthase: ctaA (NCTC9239_01378).
* 3-Phospho-D-glycerate <=> 3-Phospho-D-glyceroyl phosphate. ATP + 3-Phospho-D-glycerate <=> ADP + 3-Phospho-D-glyceroyl phosphate (R01512, EC 2.7.2.3). Catalysed by phosphoglycerate kinase: pgk (NCTC9239_00757).
* 3-Phospho-D-glycerate <=> 3-Phosphonooxypyruvate. 3-Phospho-D-glycerate + NAD+ <=> 3-Phosphonooxypyruvate + NADH + H+ (R01513, EC 1.1.1.95). Catalysed by D-3-phosphoglycerate dehydrogenase / 2-oxoglutarate reductase: serA (NCTC9239_00854).
* L-Serine <=> Pyruvate. L-Serine <=> Pyruvate + Ammonia (R00220, EC 4.3.1.19). Catalysed by threonine dehydratase: ilvA (NCTC9239_00415), tdcB_1 (NCTC9239_02935), psdht (NCTC9239_03178).
* O-Phospho-L-serine <=> 3-Phosphonooxypyruvate. O-Phospho-L-serine + 2-Oxoglutarate <=> 3-Phosphonooxypyruvate + L-Glutamate (R04173, EC 2.6.1.52). Catalysed by phosphoserine aminotransferase: serC (NCTC9239_00749).
* L-Serine <=> L-Cysteine. L-Serine + Hydrogen sulfide <=> L-Cysteine + H2O (R00891, EC 4.2.1.22). Catalysed by cystathionine beta-synthase: cbs (NCTC9239_02030).
* L-Serine <=> L-Cystathionine. L-Serine + L-Homocysteine <=> L-Cystathionine + H2O (R01290, EC 4.2.1.22). Catalysed by cystathionine beta-synthase: cbs.
* L-Cystathionine <=> L-Cysteine. L-Cystathionine + H2O <=> L-Cysteine + Ammonia + 2-Oxobutanoate (R01001, EC 4.4.1.1). Catalysed by cystathionine gamma-lyase: metC (NCTC9239_02029).
* L-Homocysteine <=> L-Methionine. 5-Methyltetrahydrofolate + L-Homocysteine <=> Tetrahydrofolate + L-Methionine (R00946, EC 2.1.1.13). Catalysed by 5-methyltetrahydrofolate--homocysteine methyltransferase: metH_1 (NCTC9239_01828), metH_3 (NCTC9239_01830).
* 2-(2'-Methylthio)ethylmalic acid <=> 3-(2'-Methylthio)ethylmalic acid (R08620, EC 4.2.1.170). Catalysed by 3-isopropylmalate/(R)-2-methylmalate dehydratase large subunit: leuC.
* 2-Oxo-5-methylthiopentanoic acid <=> Homomethionine. 2-Oxo-5-methylthiopentanoic acid + L-Amino acid <=> Homomethionine + 2-Oxo acid (R08622, EC 2.6.1.-). Catalysed by branched-chain amino acid aminotransferase: ilvE_1, ilvE_2.
* L-Homocysteine <=> L-Methionine. 5-Methyltetrahydropteroyltri-L-glutamate + L-Homocysteine <=> Tetrahydropteroyltri-L-glutamate + L-Methionine (R04405, EC 2.1.1.14). Catalysed by 5-methyltetrahydropteroyltriglutamate--homocysteine methyltransferase: xecA1 (NCTC9239_01976).
* 2-Phospho-D-glycerate <=> Phosphoenolpyruvate. 2-Phospho-D-glycerate <=> Phosphoenolpyruvate + H2O (R00658, EC 4.2.1.11). Catalysed by enolase 1/2/3: eno (NCTC9239_01610).
* 2-Phospho-D-glycerate <=> 3-Phospho-D-glycerate (R01518, EC 5.4.2.11). Catalysed by 2,3-bisphosphoglycerate-dependent phosphoglycerate mutase: gpmA (NCTC9239_03461).
* Ammonia <=> L-Glutamine. L-Glutamine + H2O <=> L-Glutamate + Ammonia (R00256, EC 3.5.1.2, 6.3.5.5). Catalysed by carbamoyl-phosphate synthase large subunit: carB; carbamoyl-phosphate synthase small subunit: carA; phosphoribosylformylglycinamidine synthase subunit PurQ / glutaminase: purQ (NCTC9239_00777).
* L-Proline <=> (S)-1-Pyrroline-5-carboxylate. L-Proline + NAD+ <=> (S)-1-Pyrroline-5-carboxylate + NADH + H+ (R01248, EC 1.5.1.2). Catalysed by pyrroline-5-carboxylate reductase: proC (NCTC9239_02413).
* L-Proline <=> (S)-1-Pyrroline-5-carboxylate. L-Proline + NADP+ <=> (S)-1-Pyrroline-5-carboxylate + NADPH + H+ (R01251, EC 1.5.1.2). Catalysed by pyrroline-5-carboxylate reductase: proC.
* L-Proline <=> (S)-1-Pyrroline-5-carboxylate. L-Proline + Quinone <=> (S)-1-Pyrroline-5-carboxylate + Hydroquinone (R01253, EC 1.5.5.2). Catalysed by RHH-type transcriptional regulator, proline utilization regulon repressor / proline dehydrogenase / delta 1-pyrroline-5-carboxylate dehydrogenase: putA (NCTC9239_02838).
* ATP + Glycerol <=> ADP + sn-Glycerol 3-phosphate (R00847, EC 2.7.1.30). Catalysed by glycerol kinase: glpK (NCTC9239_03175).
* Links D-Glyceraldehyde and D-Glycerate. D-Glyceraldehyde + NAD+ + H2O <=> D-Glycerate + NADH + H+ (R01752, EC 1.2.1.3). Catalysed by aldehyde dehydrogenase (NAD+): betB.
* Phosphatidate <=> CDP-diacylglycerol. CTP + Phosphatidate <=> Diphosphate + CDP-diacylglycerol (R01799, EC 2.7.7.41). Catalysed by phosphatidate cytidylyltransferase: cdsA (NCTC9239_01877).
* Phosphatidate <=> 1-Acyl-sn-glycerol 3-phosphate. Phosphatidate + CoA <=> 1-Acyl-sn-glycerol 3-phosphate + Acyl-CoA (R02241, EC 2.3.1.51). Catalysed by 1-acyl-sn-glycerol-3-phosphate acyltransferase: plsC (NCTC9239_00244), NCTC9239_01637.
* ADP <=> ATP. ATP + NDP <=> ADP + Nucleoside triphosphate (R00331, EC 2.7.4.6). Catalysed by nucleoside-diphosphate kinase: ndk (NCTC9239_01155).
* L-Glutamate 5-semialdehyde <=> L-Glutamyl 5-phosphate. L-Glutamate 5-semialdehyde + Orthophosphate + NADP+ <=> L-Glutamyl 5-phosphate + NADPH + H+ (R03313, EC 1.2.1.41). Catalysed by glutamate-5-semialdehyde dehydrogenase: proA (NCTC9239_03083).
* N-Acetyl-L-glutamate 5-semialdehyde <=> N-Acetyl-L-glutamate 5-phosphate. N-Acetyl-L-glutamate 5-semialdehyde + Orthophosphate + NADP+ <=> N-Acetyl-L-glutamate 5-phosphate + NADPH + H+ (R03443, EC 1.2.1.38). Catalysed by N-acetyl-gamma-glutamyl-phosphate reductase: argC (NCTC9239_01225).
* L-Ornithine <=> Putrescine. L-Ornithine <=> Putrescine + CO2 (R00670, EC 4.1.1.17). Catalysed by ornithine decarboxylase: ldc (NCTC9239_02848).
* sn-Glycerol 3-phosphate <=> Glycerone phosphate. sn-Glycerol 3-phosphate + NAD+ <=> Glycerone phosphate + NADH + H+ (R00842, EC 1.1.1.94). Catalysed by glycerol-3-phosphate dehydrogenase (NAD(P)+): gpsA (NCTC9239_03206).
* sn-Glycerol 3-phosphate <=> Glycerone phosphate. sn-Glycerol 3-phosphate + NADP+ <=> Glycerone phosphate + NADPH + H+ (R00844, EC 1.1.1.94). Catalysed by glycerol-3-phosphate dehydrogenase (NAD(P)+): gpsA.
* sn-Glycerol 3-phosphate <=> 1-Acyl-sn-glycerol 3-phosphate. Acyl phosphate + sn-Glycerol 3-phosphate <=> 1-Acyl-sn-glycerol 3-phosphate + Orthophosphate (R12241, EC 2.3.1.275). Catalysed by acyl phosphate:glycerol-3-phosphate acyltransferase: plsY (NCTC9239_01851).
* D-Ribulose 5-phosphate <=> D-Xylulose 5-phosphate (R01529, EC 5.1.3.1). Catalysed by ribulose-phosphate 3-epimerase: rpe (NCTC9239_03407).
* 2-Polyprenyl-6-methoxyphenol <=> 2-Polyprenyl-6-methoxy-1,4-benzoquinone. 2-Polyprenyl-6-methoxyphenol + Oxygen <=> 2-Polyprenyl-6-methoxy-1,4-benzoquinone + H2O (R08773, EC 1.14.13.-). Catalysed by 2-octaprenyl-6-methoxyphenol hydroxylase: ubiF.
* 2-Polyprenyl-6-methoxy-1,4-benzoquinone <=> 2-Polyprenyl-3-methyl-6-methoxy-1,4-benzoquinone. 2-Polyprenyl-6-methoxy-1,4-benzoquinone + S-Adenosyl-L-methionine <=> 2-Polyprenyl-3-methyl-6-methoxy-1,4-benzoquinone + S-Adenosyl-L-homocysteine (R08774). Catalysed by demethylmenaquinone methyltransferase / 2-methoxy-6-polyprenyl-1,4-benzoquinol methylase: ubiE.
* 2-Polyprenyl-3-methyl-6-methoxy-1,4-benzoquinone <=> 2-Polyprenyl-3-methyl-5-hydroxy-6-methoxy-1,4-benzoquinone. 2-Polyprenyl-3-methyl-6-methoxy-1,4-benzoquinone + Reduced acceptor + Oxygen <=> 2-Polyprenyl-3-methyl-5-hydroxy-6-methoxy-1,4-benzoquinone + Acceptor + H2O (R08775, EC 1.14.13.-). Catalysed by 3-demethoxyubiquinol 3-hydroxylase: coq7.
* D-Fructose 1,6-bisphosphate <=> Glycerone phosphate + D-Glyceraldehyde 3-phosphate (R01068, EC 4.1.2.13). Catalysed by fructose-bisphosphate aldolase, class II: fda (NCTC9239_00755).
* D-Glyceraldehyde 3-phosphate <=> Glycerone phosphate (R01015, EC 5.3.1.1). Catalysed by triosephosphate isomerase (TIM): tpiA (NCTC9239_01862).
* D-Glyceraldehyde 3-phosphate <=> 3-Phospho-D-glyceroyl phosphate. D-Glyceraldehyde 3-phosphate + Orthophosphate + NAD+ <=> 3-Phospho-D-glyceroyl phosphate + NADH + H+ (R01061, EC 1.2.1.12). Catalysed by glyceraldehyde 3-phosphate dehydrogenase (phosphorylating): gap (NCTC9239_00758).
* D-Glyceraldehyde 3-phosphate + D-Fructose 6-phosphate <=> D-Erythrose 4-phosphate + D-Xylulose 5-phosphate. D-Fructose 6-phosphate + D-Glyceraldehyde 3-phosphate <=> D-Erythrose 4-phosphate + D-Xylulose 5-phosphate (R01067, EC 2.2.1.1). Catalysed by transketolase: tktA (NCTC9239_00763).
* D-Glyceraldehyde 3-phosphate + Sedoheptulose 7-phosphate <=> D-Xylulose 5-phosphate + D-Ribose 5-phosphate. Sedoheptulose 7-phosphate + D-Glyceraldehyde 3-phosphate <=> D-Ribose 5-phosphate + D-Xylulose 5-phosphate (R01641, EC 2.2.1.1). Catalysed by transketolase: tktA.
* D-Ribose 5-phosphate <=> 5-Phospho-alpha-D-ribose 1-diphosphate. ATP + D-Ribose 5-phosphate <=> AMP + 5-Phospho-alpha-D-ribose 1-diphosphate (R01049, EC 2.7.6.1). Catalysed by ribose-phosphate pyrophosphokinase: prs_2 (NCTC9239_01023), prs2 (NCTC9239_01576).
* D-Ribose 5-phosphate <=> D-Ribulose 5-phosphate (R01056, EC 5.3.1.6). Catalysed by ribose 5-phosphate isomerase A: rpiA (NCTC9239_01762).
* D-Glyceraldehyde 3-phosphate + Sedoheptulose 7-phosphate <=> D-Erythrose 4-phosphate + D-Fructose 6-phosphate. Sedoheptulose 7-phosphate + D-Glyceraldehyde 3-phosphate <=> D-Erythrose 4-phosphate + D-Fructose 6-phosphate (R08575, EC 2.2.1.2). Catalysed by transaldolase: tal (NCTC9239_00152).
* D-Fructose 6-phosphate <=> D-Fructose 1,6-bisphosphate. D-Fructose 1,6-bisphosphate + H2O <=> D-Fructose 6-phosphate + Orthophosphate (R00762, EC 3.1.3.11). Catalysed by fructose-1,6-bisphosphatase I: fbp (NCTC9239_02632).
* 2-Oxoadipate <=> Glutaryl-CoA. 2-Oxoadipate + CoA + NAD+ <=> Glutaryl-CoA + CO2 + NADH + H+ (R01933, EC 1.2.1.-). Catalysed by dihydrolipoyl dehydrogenase: lpd3_1, lpdV, lpd3_2; 2-oxoglutarate dehydrogenase E2 component (dihydrolipoamide succinyltransferase): sucB_2.
* Glutaryl-CoA <=> Crotonoyl-CoA. Glutaryl-CoA + Electron-transferring flavoprotein <=> Crotonoyl-CoA + Reduced electron-transferring flavoprotein + CO2 (R02488, EC 1.3.8.6). Catalysed by glutaryl-CoA dehydrogenase: NCTC9239_03425.
* Indole <=> L-Tryptophan. L-Serine + Indole <=> L-Tryptophan + H2O (R00674, EC 4.2.1.20). Catalysed by tryptophan synthase alpha chain: trpA; tryptophan synthase beta chain: trpB.
* Agmatine <=> N-Carbamoylputrescine. Agmatine + H2O <=> N-Carbamoylputrescine + Ammonia (R01416, EC 3.5.3.12). Catalysed by agmatine deiminase: aguA (NCTC9239_02856).
* Propanoyl-CoA <=> (S)-Methylmalonyl-CoA. ATP + Propanoyl-CoA + HCO3- <=> ADP + Orthophosphate + (S)-Methylmalonyl-CoA (R01859, EC 6.4.1.3). Catalysed by propionyl-CoA carboxylase alpha subunit: accA1_1 (NCTC9239_00980); propionyl-CoA carboxylase beta subunit: accD5 (NCTC9239_00979).
* Prephenate <=> 3-(4-Hydroxyphenyl)pyruvate. Prephenate + NAD+ <=> 3-(4-Hydroxyphenyl)pyruvate + CO2 + NADH + H+ (R01728, EC 1.3.1.12). Catalysed by prephenate dehydrogenase: tyrA (NCTC9239_02692).
* Isocitrate <=> Oxalosuccinate. Isocitrate + NADP+ <=> Oxalosuccinate + NADPH + H+ (R01899, EC 1.1.1.42). Catalysed by isocitrate dehydrogenase: NCTC9239_00475.
* Oxalosuccinate <=> 2-Oxoglutarate. Oxalosuccinate <=> 2-Oxoglutarate + CO2 (R00268, EC 1.1.1.42). Catalysed by isocitrate dehydrogenase: NCTC9239_00475.
* (S)-Malate <=> Fumarate. (S)-Malate <=> Fumarate + H2O (R01082, EC 4.2.1.2). Catalysed by fumarate hydratase, class II: fumC (NCTC9239_01460).
* D-Glucose 1-phosphate <=> alpha-D-Glucose 6-phosphate (R00959, EC 5.4.2.2). Catalysed by phosphomannomutase / phosphoglucomutase: algC.
* alpha-D-Glucose 6-phosphate <=> beta-D-Glucose 6-phosphate (R02739, EC 5.3.1.9). Catalysed by glucose-6-phosphate isomerase: pgi (NCTC9239_03379).
* beta-D-Glucose 6-phosphate <=> D-Glucono-1,5-lactone 6-phosphate. beta-D-Glucose 6-phosphate + NADP+ <=> D-Glucono-1,5-lactone 6-phosphate + NADPH + H+ (R02736, EC 1.1.1.363, 1.1.1.49). Catalysed by glucose-6-phosphate 1-dehydrogenase: zwf (NCTC9239_00350).
* D-Glucono-1,5-lactone 6-phosphate <=> 6-Phospho-D-gluconate. D-Glucono-1,5-lactone 6-phosphate + H2O <=> 6-Phospho-D-gluconate (R02035, EC 3.1.1.31). Catalysed by 6-phosphogluconolactonase: pgl (NCTC9239_00349).
* beta-D-Glucose 6-phosphate <=> D-Glucono-1,5-lactone 6-phosphate. beta-D-Glucose 6-phosphate + NAD+ <=> D-Glucono-1,5-lactone 6-phosphate + NADH + H+ (R10907, EC 1.1.1.363). Catalysed by glucose-6-phosphate 1-dehydrogenase: zwf.
* alpha-D-Glucose 6-phosphate <=> beta-D-Fructose 6-phosphate (R02740, EC 5.3.1.9). Catalysed by glucose-6-phosphate isomerase: pgi.
* alpha-D-Glucose 6-phosphate <=> D-Fructose 6-phosphate (R13199, EC 5.3.1.9). Catalysed by glucose-6-phosphate isomerase: pgi.
* D-Glucose 1-phosphate <=> D-Glucose 6-phosphate (R08639, EC 5.4.2.2). Catalysed by phosphomannomutase / phosphoglucomutase: algC.
* D-Glucose 6-phosphate <=> D-Glucose. ATP + D-Glucose <=> ADP + D-Glucose 6-phosphate (R00299, EC 2.7.1.2). Catalysed by glucokinase: glk (NCTC9239_00347).
* D-Glucose <=> D-Glucono-1,5-lactone. D-Glucose + Ubiquinone <=> D-Glucono-1,5-lactone + Ubiquinol (R06620, EC 1.1.5.2). Catalysed by quinoprotein glucose dehydrogenase: sldA (NCTC9239_03084).
* D-Glucose 6-phosphate <=> D-Fructose 6-phosphate (R00771, EC 5.3.1.9). Catalysed by glucose-6-phosphate isomerase: pgi.
* 1D-myo-Inositol 3-phosphate <=> myo-Inositol. 1D-myo-Inositol 3-phosphate + H2O <=> myo-Inositol + Orthophosphate (R01187, EC 3.1.3.25). Catalysed by myo-inositol-1(or 4)-monophosphatase: suhB_1 (NCTC9239_00798), suhB_2 (NCTC9239_00883).
* L-Homoserine <=> O-Succinyl-L-homoserine. Succinyl-CoA + L-Homoserine <=> CoA + O-Succinyl-L-homoserine (R01777, EC 2.3.1.46). Catalysed by homoserine O-acetyltransferase/O-succinyltransferase: metX (NCTC9239_02660).
* O-Succinyl-L-homoserine <=> Succinate + L-Cystathionine. O-Succinyl-L-homoserine + L-Cysteine <=> L-Cystathionine + Succinate (R03260, EC 2.5.1.48). Catalysed by cystathionine gamma-synthase: metB (NCTC9239_02661).
* Succinate <=> Succinyl-CoA. ATP + Succinate + CoA <=> ADP + Orthophosphate + Succinyl-CoA (R00405, EC 6.2.1.5). Catalysed by succinyl-CoA synthetase alpha subunit: sucD_1 (NCTC9239_03418), sucD_2 (NCTC9239_03419); succinyl-CoA synthetase beta subunit: sucC (NCTC9239_03417).
* Succinate <=> Fumarate. Quinone + Succinate <=> Hydroquinone + Fumarate (R02164, EC 1.3.5.1). Catalysed by succinate dehydrogenase flavoprotein subunit: sdhA (NCTC9239_03358); succinate dehydrogenase iron-sulfur subunit: sdhB (NCTC9239_03357); succinate dehydrogenase cytochrome b subunit: NCTC9239_03360; succinate dehydrogenase membrane anchor subunit: NCTC9239_03359.
* Succinate <=> Succinyl-CoA. Succinyl-CoA + Acetate <=> Acetyl-CoA + Succinate (R10343, EC 2.8.3.18). Catalysed by succinyl-CoA:acetate CoA-transferase: scpC_1 (NCTC9239_01201).
* L-Threonine <=> Glycine. L-Threonine <=> Glycine + Acetaldehyde (R00751, EC 4.1.2.48). Catalysed by threonine aldolase: ltaE (NCTC9239_01387).
* L-Threonine <=> 2-Oxobutanoate. L-Threonine <=> 2-Oxobutanoate + Ammonia (R00996, EC 4.3.1.19). Catalysed by threonine dehydratase: ilvA, tdcB_1, psdht.
* beta-Citronellol <=> (R)-(+)-Citronellal. beta-Citronellol + NAD+ <=> (R)-(+)-Citronellal + NADH + H+ (R10125, EC 1.1.1.-). Catalysed by citronellol/citronellal dehydrogenase: fabG_3 (NCTC9239_02315).
* Penicillin <=> Penicilloic acid. Penicillin + H2O <=> Penicilloic acid (R06363, EC 3.5.2.6). Catalysed by beta-lactamase class A: blaP (NCTC9239_02395).
* Fe-coproporphyrin III <=> Coproporphyrin III. Fe-coproporphyrin III + 2 H+ <=> Coproporphyrin III + Fe2+ (R11329, EC 4.99.1.9). Catalysed by protoporphyrin/coproporphyrin ferrochelatase: hemH.
* Aminofructose 6-phosphate <=> Iminoerythrose 4-phosphate. Aminofructose 6-phosphate + D-Ribose 5-phosphate <=> Iminoerythrose 4-phosphate + Sedoheptulose 7-phosphate (R06590, EC 2.2.1.1). Catalysed by transketolase: tktA.
* AMP <=> ADP. ATP + AMP <=> 2 ADP (R00127, EC 2.7.4.3). Catalysed by adenylate kinase: adk (NCTC9239_02095).
* IMP <=> 1-(5'-Phosphoribosyl)-5-formamido-4-imidazolecarboxamide. IMP + H2O <=> 1-(5'-Phosphoribosyl)-5-formamido-4-imidazolecarboxamide (R01127, EC 3.5.4.10). Catalysed by phosphoribosylaminoimidazolecarboxamide formyltransferase / IMP cyclohydrolase: purH (NCTC9239_03405).
* IMP <=> Xanthosine 5'-phosphate. IMP + NAD+ + H2O <=> Xanthosine 5'-phosphate + NADH + H+ (R01130, EC 1.1.1.205). Catalysed by IMP dehydrogenase: guaB (NCTC9239_01991).
* Xanthosine 5'-phosphate <=> Xanthine. Xanthosine 5'-phosphate + Diphosphate <=> Xanthine + 5-Phospho-alpha-D-ribose 1-diphosphate (R02142, EC 2.4.2.8). Catalysed by hypoxanthine phosphoribosyltransferase: hpt (NCTC9239_00249).
* Xanthosine 5'-phosphate <=> Xanthosine. Xanthosine 5'-phosphate + H2O <=> Xanthosine + Orthophosphate (R02719, EC 3.1.3.5). Catalysed by 5'/3'-nucleotidase: surE (NCTC9239_01410); 5'-nucleotidase / UDP-sugar diphosphatase: NCTC9239_03096.
* L-Asparagine <=> L-Aspartate. L-Asparagine + H2O <=> L-Aspartate + Ammonia (R00485, EC 3.5.1.1). Catalysed by L-asparaginase / beta-aspartyl-peptidase: iaaA_1 (NCTC9239_00138), iaaA_2 (NCTC9239_02916).
* Sulfate <=> Adenylyl sulfate. ATP + Sulfate <=> Diphosphate + Adenylyl sulfate (R00529, EC 2.7.7.4). Catalysed by bifunctional enzyme CysN/CysC: cysNC (NCTC9239_02799); sulfate adenylyltransferase subunit 2: cysD (NCTC9239_02798).
* Ethanol <=> Acetaldehyde. Ethanol + NADP+ <=> Acetaldehyde + NADPH + H+ (R00746, EC 1.1.1.2). Catalysed by alcohol dehydrogenase (NADP+): adhC (NCTC9239_02767).
* Ethanol <=> Acetaldehyde. Ethanol + NAD+ <=> Acetaldehyde + NADH + H+ (R00754, EC 1.1.1.1). Catalysed by S-(hydroxymethyl)glutathione dehydrogenase / alcohol dehydrogenase: flhA_1 (NCTC9239_00465); alcohol dehydrogenase, propanol-preferring: adhT (NCTC9239_02618).
* 5-Phosphoribosylamine <=> 5-Phospho-alpha-D-ribose 1-diphosphate. 5-Phosphoribosylamine + Diphosphate + L-Glutamate <=> L-Glutamine + 5-Phospho-alpha-D-ribose 1-diphosphate + H2O (R01072, EC 2.4.2.14). Catalysed by amidophosphoribosyltransferase: purF (NCTC9239_01118).
* L-Leucine <=> 4-Methyl-2-oxopentanoate. L-Leucine + H2O + NAD+ <=> 4-Methyl-2-oxopentanoate + Ammonia + NADH + H+ (R01088, EC 1.4.1.9). Catalysed by leucine dehydrogenase: ldh.
* L-Leucine <=> 4-Methyl-2-oxopentanoate. L-Leucine + 2-Oxoglutarate <=> 4-Methyl-2-oxopentanoate + L-Glutamate (R01090, EC 2.6.1.42). Catalysed by branched-chain amino acid aminotransferase: ilvE_1, ilvE_2.
* Butanoyl-CoA <=> Crotonoyl-CoA. Butanoyl-CoA + FAD <=> FADH2 + Crotonoyl-CoA (R01175, EC 1.3.8.1, 1.3.8.7). Catalysed by butyryl-CoA dehydrogenase: NCTC9239_02345; acyl-CoA dehydrogenase: bbsG_2 (NCTC9239_01295), NCTC9239_02337.
* beta-D-Glucose <=> beta-D-Glucose 6-phosphate. ATP + beta-D-Glucose <=> ADP + beta-D-Glucose 6-phosphate (R01600, EC 2.7.1.2). Catalysed by glucokinase: glk.
* Apo-[acyl-carrier protein] <=> Acyl-carrier protein. CoA + Apo-[acyl-carrier protein] <=> Adenosine 3',5'-bisphosphate + Acyl-carrier protein (R01625, EC 2.7.8.7). Catalysed by holo-[acyl-carrier protein] synthase: acpS (NCTC9239_01192).
* alpha-D-Glucose <=> alpha-D-Glucose 6-phosphate. ATP + alpha-D-Glucose <=> ADP + alpha-D-Glucose 6-phosphate (R01786, EC 2.7.1.2). Catalysed by glucokinase: glk.
* (S)-3-Hydroxybutanoyl-CoA <=> Acetoacetyl-CoA. (S)-3-Hydroxybutanoyl-CoA + NAD+ <=> Acetoacetyl-CoA + NADH + H+ (R01975, EC 1.1.1.35). Catalysed by 3-hydroxyacyl-CoA dehydrogenase / enoyl-CoA hydratase / 3-hydroxybutyryl-CoA epimerase: fadJ (NCTC9239_00071).
* N-Acetylornithine <=> N-Acetyl-L-glutamate 5-semialdehyde. N-Acetylornithine + 2-Oxoglutarate <=> N-Acetyl-L-glutamate 5-semialdehyde + L-Glutamate (R02283, EC 2.6.1.11). Catalysed by acetylornithine/N-succinyldiaminopimelate aminotransferase: argD (NCTC9239_00064), aruC (NCTC9239_02688).
* (S)-3-Hydroxybutanoyl-CoA <=> Crotonoyl-CoA. (S)-3-Hydroxybutanoyl-CoA <=> Crotonoyl-CoA + H2O (R03026, EC 4.2.1.17). Catalysed by 3-hydroxyacyl-CoA dehydrogenase / enoyl-CoA hydratase / 3-hydroxybutyryl-CoA epimerase: fadJ.
* (S)-2-Methylbutanoyl-CoA <=> 2-Methylbut-2-enoyl-CoA. (S)-2-Methylbutanoyl-CoA + Acceptor <=> 2-Methylbut-2-enoyl-CoA + Reduced acceptor (R03172, EC 1.3.8.1, 1.3.8.7). Catalysed by butyryl-CoA dehydrogenase: NCTC9239_02345; acyl-CoA dehydrogenase: bbsG_2, NCTC9239_02337.
* Links (S)-2-Methylbutanoyl-CoA and CoA. (S)-2-Methylbutanoyl-CoA + Enzyme N6-(dihydrolipoyl)lysine <=> CoA + [Dihydrolipoyllysine-residue (2-methylpropanoyl)transferase] S-(2-methylbutanoyl)dihydrolipoyllysine (R03174, EC 2.3.1.168). Catalysed by 2-oxoisovalerate dehydrogenase E2 component (dihydrolipoyl transacylase): bkdB (NCTC9239_00230).
* 5-Phosphoribosylamine <=> 5'-Phosphoribosylglycinamide. ATP + 5-Phosphoribosylamine + Glycine <=> ADP + Orthophosphate + 5'-Phosphoribosylglycinamide (R04144, EC 6.3.4.13). Catalysed by phosphoribosylamine---glycine ligase: purD (NCTC9239_00591).
* 5'-Phosphoribosylglycinamide <=> 5'-Phosphoribosyl-N-formylglycinamide. 10-Formyltetrahydrofolate + 5'-Phosphoribosylglycinamide <=> Tetrahydrofolate + 5'-Phosphoribosyl-N-formylglycinamide (R04325, EC 2.1.2.2). Catalysed by phosphoribosylglycinamide formyltransferase 1: purN (NCTC9239_01158).
* 5'-Phosphoribosyl-N-formylglycinamide <=> 2-(Formamido)-N1-(5'-phosphoribosyl)acetamidine. ATP + 5'-Phosphoribosyl-N-formylglycinamide + L-Glutamine + H2O <=> ADP + Orthophosphate + 2-(Formamido)-N1-(5'-phosphoribosyl)acetamidine + L-Glutamate (R04463, EC 6.3.5.3). Catalysed by phosphoribosylformylglycinamidine synthase subunit PurS: yexA (NCTC9239_00783); phosphoribosylformylglycinamidine synthase subunit PurQ / glutaminase: purQ; phosphoribosylformylglycinamidine synthase subunit PurL: purL_1 (NCTC9239_00772), purL_2 (NCTC9239_00773).
* 2-(Formamido)-N1-(5'-phosphoribosyl)acetamidine <=> Aminoimidazole ribotide. ATP + 2-(Formamido)-N1-(5'-phosphoribosyl)acetamidine <=> ADP + Orthophosphate + Aminoimidazole ribotide (R04208, EC 6.3.3.1). Catalysed by phosphoribosylformylglycinamidine cyclo-ligase: purM (NCTC9239_01160).
* Aminoimidazole ribotide <=> 5-Carboxyamino-1-(5-phospho-D-ribosyl)imidazole. ATP + Aminoimidazole ribotide + HCO3- <=> ADP + Orthophosphate + 5-Carboxyamino-1-(5-phospho-D-ribosyl)imidazole (R07404, EC 6.3.4.18). Catalysed by 5-(carboxyamino)imidazole ribonucleotide synthase: purK (NCTC9239_00862).
* 5-Carboxyamino-1-(5-phospho-D-ribosyl)imidazole <=> 1-(5-Phospho-D-ribosyl)-5-amino-4-imidazolecarboxylate (R07405, EC 5.4.99.18). Catalysed by 5-(carboxyamino)imidazole ribonucleotide mutase: purE (NCTC9239_00863).
* 1-(5-Phospho-D-ribosyl)-5-amino-4-imidazolecarboxylate <=> 1-(5'-Phosphoribosyl)-5-amino-4-(N-succinocarboxamide)-imidazole. ATP + 1-(5-Phospho-D-ribosyl)-5-amino-4-imidazolecarboxylate + L-Aspartate <=> ADP + Orthophosphate + 1-(5'-Phosphoribosyl)-5-amino-4-(N-succinocarboxamide)-imidazole (R04591, EC 6.3.2.6). Catalysed by phosphoribosylaminoimidazole-succinocarboxamide synthase: purC (NCTC9239_00784).
* 1-(5'-Phosphoribosyl)-5-amino-4-(N-succinocarboxamide)-imidazole <=> 1-(5'-Phosphoribosyl)-5-amino-4-imidazolecarboxamide. 1-(5'-Phosphoribosyl)-5-amino-4-(N-succinocarboxamide)-imidazole <=> Fumarate + 1-(5'-Phosphoribosyl)-5-amino-4-imidazolecarboxamide (R04559, EC 4.3.2.2). Catalysed by adenylosuccinate lyase: purB (NCTC9239_00789).
* 1-(5'-Phosphoribosyl)-5-amino-4-imidazolecarboxamide <=> 1-(5'-Phosphoribosyl)-5-formamido-4-imidazolecarboxamide. 10-Formyltetrahydrofolate + 1-(5'-Phosphoribosyl)-5-amino-4-imidazolecarboxamide <=> Tetrahydrofolate + 1-(5'-Phosphoribosyl)-5-formamido-4-imidazolecarboxamide (R04560, EC 2.1.2.3). Catalysed by phosphoribosylaminoimidazolecarboxamide formyltransferase / IMP cyclohydrolase: purH.
* 5'-Phosphoribosylglycinamide <=> 5'-Phosphoribosyl-N-formylglycinamide. Formate + ATP + 5'-Phosphoribosylglycinamide <=> ADP + Orthophosphate + 5'-Phosphoribosyl-N-formylglycinamide (R06974, EC 6.3.1.21). Catalysed by phosphoribosylglycinamide formyltransferase 2: purT (NCTC9239_00761).
* (2S,3S)-3-Hydroxy-2-methylbutanoyl-CoA <=> 2-Methylacetoacetyl-CoA. (2S,3S)-3-Hydroxy-2-methylbutanoyl-CoA + NAD+ <=> 2-Methylacetoacetyl-CoA + NADH + H+ (R04203, EC 1.1.1.35). Catalysed by 3-hydroxyacyl-CoA dehydrogenase / enoyl-CoA hydratase / 3-hydroxybutyryl-CoA epimerase: fadJ.
* (2S,3S)-3-Hydroxy-2-methylbutanoyl-CoA <=> 2-Methylbut-2-enoyl-CoA. (2S,3S)-3-Hydroxy-2-methylbutanoyl-CoA <=> 2-Methylbut-2-enoyl-CoA + H2O (R04204, EC 4.2.1.17). Catalysed by 3-hydroxyacyl-CoA dehydrogenase / enoyl-CoA hydratase / 3-hydroxybutyryl-CoA epimerase: fadJ.
* 2-Octaprenyl-6-methoxy-1,4-benzoquinone <=> 2-Octaprenyl-3-methyl-6-methoxy-1,4-benzoquinone. 2-Octaprenyl-6-methoxy-1,4-benzoquinone + S-Adenosyl-L-methionine <=> 2-Octaprenyl-3-methyl-6-methoxy-1,4-benzoquinone + S-Adenosyl-L-homocysteine (R04990). Catalysed by demethylmenaquinone methyltransferase / 2-methoxy-6-polyprenyl-1,4-benzoquinol methylase: ubiE.
* 2-Octaprenyl-3-methyl-5-hydroxy-6-methoxy-1,4-benzoquinone <=> Ubiquinone-8. 2-Octaprenyl-3-methyl-5-hydroxy-6-methoxy-1,4-benzoquinone + S-Adenosyl-L-methionine <=> Ubiquinone-8 + S-Adenosyl-L-homocysteine (R05614, EC 2.1.1.64). Catalysed by 2-polyprenyl-6-hydroxyphenyl methylase / 3-demethylubiquinone-9 3-methyltransferase: ubiG.
* dTDP-6-deoxy-beta-L-talose <=> dTDP-L-rhamnose (R10279, EC 5.1.3.25). Catalysed by dTDP-L-rhamnose 4-epimerase: strE (NCTC9239_01324).
* UDP-glucose <=> D-Glucose 1-phosphate. UTP + D-Glucose 1-phosphate <=> Diphosphate + UDP-glucose (R00289, EC 2.7.7.9). Catalysed by UTP--glucose-1-phosphate uridylyltransferase: gtaB (NCTC9239_03455).
* D-Fructose <=> D-Fructose 6-phosphate. ATP + D-Fructose <=> ADP + D-Fructose 6-phosphate (R00760, EC 2.7.1.4). Catalysed by fructokinase: mak (NCTC9239_00697).
* UDP-glucose <=> alpha,alpha'-Trehalose 6-phosphate. UDP-glucose + alpha-D-Glucose 6-phosphate <=> UDP + alpha,alpha'-Trehalose 6-phosphate (R02737, EC 2.4.1.15). Catalysed by trehalose 6-phosphate synthase: otsA (NCTC9239_02860).
* alpha,alpha'-Trehalose 6-phosphate <=> alpha,alpha-Trehalose. alpha,alpha'-Trehalose 6-phosphate + H2O <=> alpha,alpha-Trehalose + Orthophosphate (R02778, EC 3.1.3.12). Catalysed by trehalose 6-phosphate phosphatase: otsB (NCTC9239_02862).
* Links UDP-glucose and UDP-6-sulfoquinovose. UDP-glucose + Sulfite <=> UDP-6-sulfoquinovose + H2O (R05775, EC 3.13.1.1). Catalysed by UDP-sulfoquinovose synthase: rfbE (NCTC9239_03454).
* (S)-3-Methyl-2-oxopentanoic acid + Enzyme N6-(lipoyl)lysine <=> [Dihydrolipoyllysine-residue (2-methylpropanoyl)transferase] S-(2-methylbutanoyl)dihydrolipoyllysine + CO2 (R04225, EC 1.2.4.4). Catalysed by 2-oxoisovalerate dehydrogenase E1 component subunit alpha: bkdA1 (NCTC9239_00232); 2-oxoisovalerate dehydrogenase E1 component subunit beta: bkdA2 (NCTC9239_00231).
* Prephytoene diphosphate <=> all-trans-Phytoene + Diphosphate (R07270, EC 2.5.1.32). Catalysed by 15-cis-phytoene synthase: NCTC9239_01417.
* Enzyme N6-(dihydrolipoyl)lysine + NAD+ <=> Enzyme N6-(lipoyl)lysine + NADH + H+ (R07618, EC 1.8.1.4). Catalysed by dihydrolipoyl dehydrogenase: lpd3_1, lpdV, lpd3_2.

## Other genes on the map
* ppdK (NCTC9239_00688): Pyruvate, phosphate dikinase [K01006; EC 2.7.9.1]
* plsX (NCTC9239_01742): Phosphate acyltransferase [K03621; EC 2.3.1.274]
* NCTC9239_02855: N-carbamoyl-D-amino acid hydrolase [K12251; EC 3.5.1.53]

## Modules complete in this genome
* Cysteine biosynthesis, serine => cysteine (M00021)
* Tryptophan biosynthesis, chorismate => tryptophan (M00023)
* C10-C20 isoprenoid biosynthesis, bacteria (M00364)
* Histidine biosynthesis, PRPP => histidine (M00026)
* Glyoxylate cycle (M00012)
* Threonine biosynthesis, aspartate => homoserine => threonine (M00018)
* C5 isoprenoid biosynthesis, non-mevalonate pathway (M00096)
* Leucine biosynthesis, 2-oxoisovalerate => 2-oxoisocaproate (M00432)
